Cardiolipin Biosynthesis CL(a-13:0/i-17:0/a-21:0/i-19:0) (SMP0046953, PW047859)

Organism: Homo sapiens
Category: Disease

Reactions
1. NADH + Dihydroxyacetone phosphate + Hydrogen Ion => NAD + Glycerol 3-phosphate; enzyme: Glycerol-3-phosphate dehydrogenase [NAD(+)], cytoplasmic (GPD1)
2. Anteisotridecanoyl-CoA + Glycerol 3-phosphate => Coenzyme A + LPA(a-13:0/0:0); enzyme: Glycerol-3-phosphate acyltransferase 1, mitochondrial (GPAM)
3. Isoheptadecanoyl-CoA + LPA(a-13:0/0:0) => Coenzyme A + PA(a-13:0/i-17:0); enzyme: 1-acyl-sn-glycerol-3-phosphate acyltransferase epsilon (AGPAT5)
4. Cytidine triphosphate + PA(a-13:0/i-17:0) => CDP-DG(a-13:0/i-17:0) + Pyrophosphate; enzyme: Phosphatidate cytidylyltransferase 2 (CDS2); EC 2.7.7.41
5. CDP-DG(a-13:0/i-17:0) + Glycerol 3-phosphate => Cytidine monophosphate + PGP(a-13:0/i-17:0); enzyme: CDP-diacylglycerol--glycerol-3-phosphate 3-phosphatidyltransferase, mitochondrial (PGS1); EC 2.7.8.5
6. Water + PGP(a-13:0/i-17:0) => Phosphate + PG(a-13:0/i-17:0); enzyme: Phosphatidylglycerophosphatase and protein-tyrosine phosphatase 1 (PTPMT1)
7. CDP-DG(a-21:0/i-19:0) + PG(a-13:0/i-17:0) => Cytidine monophosphate + CL(a-13:0/i-17:0/a-21:0/i-19:0); enzyme: Cardiolipin synthase (CRLS1)

Linked pathways
Glycolysis via Dihydroxyacetone phosphate

Proteins
Phosphatidate cytidylyltransferase 2 (CDS2, O95674); Cardiolipin synthase (CRLS1, Q9UJA2); CDP-diacylglycerol--glycerol-3-phosphate 3-phosphatidyltransferase, mitochondrial (PGS1, Q32NB8); Glycerol-3-phosphate acyltransferase 1, mitochondrial (GPAM, Q9HCL2); Glycerol-3-phosphate dehydrogenase [NAD(+)], cytoplasmic (GPD1, P21695); Phosphatidylglycerophosphatase and protein-tyrosine phosphatase 1 (PTPMT1, Q8WUK0); 1-acyl-sn-glycerol-3-phosphate acyltransferase epsilon (AGPAT5, Q9NUQ2)

Metabolites
Anteisotridecanoyl-CoA; CDP-DG(a-13:0/i-17:0); CDP-DG(a-21:0/i-19:0); CL(a-13:0/i-17:0/a-21:0/i-19:0); Coenzyme A; Cytidine monophosphate; Cytidine triphosphate; Dihydroxyacetone phosphate; Glycerol 3-phosphate; Hydrogen Ion; Isoheptadecanoyl-CoA; LPA(a-13:0/0:0); NAD; NADH; PA(a-13:0/i-17:0); PG(a-13:0/i-17:0); PGP(a-13:0/i-17:0); Phosphate; Pyrophosphate; Water

Description
Cardiolipin (CL) is an important component of the inner mitochondrial membrane where it constitutes about 20% of the total lipid composition. It is essential for the optimal function of numerous enzymes that are involved in mitochondrial energy metabolism. (Wikipedia) Cardiolipin biosynthesis occurs mainly in the mitochondria, but there also exists an alternative synthesis route for CDP-diacylglycerol that takes place in the endoplasmic reticulum. This second route may supplement this pathway. All membrane-localized enzymes are coloured dark green in the image. First, dihydroxyacetone phosphate (or glycerone phosphate) from glycolysis is used by the cytosolic enzyme glycerol-3-phosphate dehydrogenase [NAD(+)] to synthesize sn-glycerol 3-phosphate. Second, the mitochondrial outer membrane enzyme glycerol-3-phosphate acyltransferase esterifies an acyl-group to the sn-1 position of sn-glycerol 3-phosphate to form 1-acyl-sn-glycerol 3-phosphate (lysophosphatidic acid or LPA). Third, the enzyme 1-acyl-sn-glycerol-3-phosphate acyltransferase converts LPA into phosphatidic acid (PA or 1,2-diacyl-sn-glycerol 3-phosphate) by esterifying an acyl-group to the sn-2 position of the glycerol backbone. PA is then transferred to the inner mitochondrial membrane to continue cardiolipin synthesis. Fourth, magnesium-dependent phosphatidate cytidylyltransferase catalyzes the conversion of PA into CDP-diacylglycerol. Fifth, CDP-diacylglycerol--glycerol-3-phosphate 3-phosphatidyltransferase synthesizes phosphatidylglycerophosphate (PGP). Sixth, phosphatidylglycerophosphatase and protein-tyrosine phosphatase dephosphorylates PGP to form phosphatidylglycerol (PG). Last, cardiolipin synthase catalyzes the synthesis of cardiolipin by transferring a phosphatidyl group from a second CDP-diacylglycerol to PG. It requires a divalent metal cation cofactor. Newly synthesized cardiolipins undergo remodeling, a process carried out by the enzyme tafazzin. A mutated tafazzin gene disrupts this post-synthetic remodeling and causes Barth syndrome (BTHS), an X-linked human disease (PMID: 16973164). BTHS patients seem to lack acyl specificity and consequently, many potential cardiolipin species can exist (PMID: 16226238).

References
PMID 16678169, PMID 21173190, PMID 22409430, PMID 18238778, PMID 16460752, PMID 24549054, PMID 7772607, PMID 14702039, PMID 17974005